A KEGG organism pathway
Organism: Alteromonas sp. Mac1 (Prokaryotes > Bacteria > other Gammaproteobacteria > Alteromonas)
Derived from the reference map by orthology, which does not show that the pathway is active here.

Genes
* AV939_16695: phospholipase [K01115; EC 3.1.4.4]

This pathway is Endocytosis - Alteromonas sp. Mac1.
KEGG pathway ale04144
Class: Cellular Processes > Transport and catabolism
